AGORA2 Streptococcus thermophilus JIM 8232: NAD metabolism
Organism: Streptococcus thermophilus JIM 8232
14 reactions and 16 genes.

reaction | equation | compartment | EC | gene rule | PMID
NAD Kinase | ATP + NAD+ -> ADP + H+ + NADP+ | cytosol | 2.7.1.23 | STH8232_RS07255 | -
NAD kinase (dTTP) | dTTP + NAD+ -> dTDP + H+ + NADP+ | cytosol | 2.7.1.23 | STH8232_RS07255 | -
nicotinamide-nucleotide adenylyltransferase | ATP + H+ + NMN -> NAD+ + Diphosphate | cytosol | 2.7.7.1, 2.7.7.18 | STH8232_RS08045 | -
NMN phosphatase | ADP + H+ + NMN -> ATP + N-Ribosylnicotinamide | cytosol | 3.1.3.2 | STH8232_RS05205 | -
Purine-Nucleoside Phosphorylase | phosphate + N-Ribosylnicotinamide <-> H+ + Nicotinamide + alpha-D-Ribose 1-phosphate | cytosol | 2.4.2.-, 2.4.2.1 | (STH8232_RS05605 or STH8232_RS05625) or (WP_011681179.1 or WP_014621642.1) | -
nicotinamidase | H2O + Nicotinamide -> Nicotinate + Ammonium | cytosol | 3.5.1.19 | STH8232_RS08110 | -
NAPRTase | H+ + Nicotinate + 5-Phospho-alpha-D-ribose 1-diphosphate -> Nicotinate D-ribonucleotide + Diphosphate | cytosol | 2.4.2.11 | WP_014621122.1 or STH8232_RS01410 | -
Nicotinate-Nucleotide Adenylyltransferase | ATP + H+ + Nicotinate D-ribonucleotide -> Deamino-NAD+ + Diphosphate | cytosol | 2.7.7.1, 2.7.7.18 | 1051074.3.1632.peg | -
NAD synthase (nh3) | ATP + Deamino-NAD+ + Ammonium -> AMP + H+ + NAD+ + Diphosphate | cytosol | 6.3.1.5, 6.3.5.1 | 1051074.3.243.peg | -
NAD Synthase (Glutamine-Hydrolysing) | ATP + Deamino-NAD+ + L-glutamine + H2O -> AMP + L-glutamate + H+ + NAD+ + Diphosphate | cytosol | 6.3.5.1 | WP_014621007.1 | -
Nicotinate-nucleotide dimethylbenzimidazole phosphoribosyltransferase | 5,6-Dimethylbenzimidazole + Nicotinate D-ribonucleotide -> N1-(5-Phospho-alpha-D-ribosyl)-5,6-dimethylbenzimidazole + H+ + Nicotinate | cytosol | 2.4.2.21 | - | -
nucleotide phosphatase | H+ + Nicotinate + alpha-D-Ribose 1-phosphate <-> Nicotinate D-ribonucleoside + phosphate | cytosol | 2.4.2.1 | (STH8232_RS05605 or STH8232_RS05625) or (WP_014621642.1 or WP_011681179.1) | -
Nicotinate D-Ribonucleotide Phosphohydrolase | H2O + Nicotinate D-ribonucleotide -> Nicotinate D-ribonucleoside + phosphate | cytosol | 3.1.3.-, 3.1.3.5 | STH8232_RS05140 or STH8232_RS05135 | -
NADH peroxidase | Hydrogen peroxide + H+ + NADH -> 2 H2O + NAD+ | cytosol | - | STH8232_RS06515 or STH8232_RS06515 | -